A KEGG organism pathway
Organism: Nonlabens sp. MIC269 (Prokaryotes > Bacteria > Bacteroidota > Nonlabens)
The steps and any description are KEGG's general ones. This genome's genes are matched to them by orthology.

[Genes]
rpoB (AAT17_09605): DNA-directed RNA polymerase subunit beta [K03043; EC 2.7.7.6]
AAT17_09610: DNA-directed RNA polymerase subunit beta' [K03046; EC 2.7.7.6]
AAT17_03900: DNA-directed RNA polymerase subunit alpha [K03040; EC 2.7.7.6]

This pathway is RNA polymerase - Nonlabens sp. MIC269.
KEGG pathway nom03020
Class: Genetic Information Processing > Transcription
